One subsystem of AGORA2 Enterococcus faecalis 599951, a genome-scale metabolic model of Enterococcus faecalis 599951, version 2.01: 15 reactions and 20 genes.

1. 5-deoxyadenosine nuclosidase
   5-Deoxyadenosine + H2O → 5-deoxyribose + Adenine  (cytosol)

2. Adenosylmethionine Decarboxylase, EC 4.1.1.50
   S-Adenosyl-L-methionine + H+ → S-Adenosylmethioninamine + CO2  (cytosol)
   Rhea 15984; KEGG R00178; MetaNetX MNXR95455

3. Agmantine deiminase, EC 3.5.3.12
   agmatinium(2+) + H2O → N-Carbamoylputrescine + Ammonium  (cytosol)
   Genes: WM3_RS09820
   MetaNetX MNXR81576

4. Arginine deiminase, EC 3.5.3.6
   L-arginine + H2O → L-citrulline + Ammonium  (cytosol)
   Genes: WM3_RS04775
   MetaNetX MNXR81722

5. Carbamate kinase, EC 2.7.2.2
   ATP + CO2 + Ammonium ⇌ ADP + Carbamoyl phosphate + 2 H+  (cytosol)
   Genes: WM3_RS18220 or WM3_RS04785 or WM3_RS09825 or WM3_RS06000
   MetaNetX MNXR81878

6. L-Erythro-4-Hydroxyglutamate:2-Oxoglutarate Aminotransferase, EC 2.6.1.1
   2-Oxoglutarate + erythro-4-hydroxy-L-glutamate(1-) → 4-hydroxy-2-oxoglutarate(2-) + L-glutamate  (cytosol)
   Genes: WM3_RS04830 or WM3_RS10585 or WM3_RS17465
   MetaNetX MNXR33771

7. 2-dehydro-3-deoxy-phosphogluconate aldolase, EC 4.1.2.14
   4-hydroxy-2-oxoglutarate(2-) ⇌ glyoxylate + Pyruvate  (cytosol)
   Genes: (WM3_RS06180 or WM3_RS07540) and (WM3_RS07540 or WM3_RS06180)
   MetaNetX MNXR1487

8. glutamate 5-kinase, EC 2.7.2.11
   ATP + L-glutamate → ADP + L-Glutamate 5-phosphate  (cytosol)
   Genes: 1169281.3.78.peg
   MetaNetX MNXR32778

9. Glutamate-5-semialdehyde dehydrogenase, reversible, EC 1.2.1.41
   L-Glutamate 5-phosphate + H+ + NADPH ⇌ L-Glutamate 5-semialdehyde + NADP+ + phosphate  (cytosol)
   Genes: 1169281.3.77.peg
   MetaNetX MNXR2454

10. ornithine transacetylase, EC 2.3.1.35
   N(2)-acetyl-L-ornithine + L-glutamate ⇌ N-acetyl-L-glutamate(2-) + Ornithine  (cytosol)
   Genes: 1169281.3.2813_17.peg or 1169281.3.619_17.peg
   MetaNetX MNXR32051

11. ornithine cyclodeaminase, EC 4.3.1.12
   Ornithine → Ammonium + L-proline  (cytosol)
   Genes: 1169281.3.1017.peg or 1169281.3.155.peg
   MetaNetX MNXR83536

12. L-ProlineNADP+ 5-oxidoreductase, EC 1.5.1.2
   NADP+ + L-proline ⇌ 1-Pyrroline-5-carboxylate + 2 H+ + NADPH  (cytosol)
   Genes: WM3_RS17730 or WM3_RS10915
   MetaNetX MNXR7299

13. L-ProlineNAD+ 5-Oxidoreductase, EC 1.5.1.2, 1.5.99.8
   NAD+ + L-proline → 1-Pyrroline-5-carboxylate + 2 H+ + NADH  (cytosol)
   Genes: WM3_RS17730 or WM3_RS10915
   Rhea 14108; KEGG R01248; MetaNetX MNXR102303

14. ornithine transaminase, EC 2.6.1.13
   2-Oxoglutarate + Ornithine → L-Glutamate 5-semialdehyde + L-glutamate  (cytosol)
   MetaNetX MNXR32050

15. methylthioadenosine nucleosidase, EC 3.2.2.16
   5-Methylthioadenosine + H2O → 5-Methylthio-D-ribose + Adenine  (cytosol)
   Genes: WM3_RS19120 and WM3_RS19120
   MetaNetX MNXR3638

Subsystem: Arginine and proline metabolism